Pantothenate and CoA biosynthesis in an organism or community that the file does not name
Subsystem of Rhodoluna (celawson87/reverseEcology), a genome-scale metabolic model of an organism or community that the file does not name. It holds 11 reactions and 8 genes.
The model file names no subsystems; reactions are grouped by the subsystem or pathway that their identifiers have in BiGG, VMH, KEGG or MetaCyc, so a group may be only a fragment of its pathway.

1. ATP:pantothenate 4'-phosphotransferase (rxn12510_c), EC 2.7.1.33
   ATP + PAN ⇌ ADP + 4-phosphopantothenate  (cytosol)
   Genes: Rhodoluna_CDS_2550

2. phosphopantothenate-cysteine ligase (rxn09177_c), EC 6.3.2.5
   CTP + L-Cysteine + 4-phosphopantothenate → PPi + CMP + (R)-4'-Phosphopantothenoyl-L-cysteine  (cytosol)
   Genes: Rhodoluna_CDS_2100

3. N-[(R)-4'-Phosphopantothenoyl]-L-cysteine carboxy-lyase (rxn02341_c), EC 4.1.1.36
   H+ + (R)-4'-Phosphopantothenoyl-L-cysteine → CO2 + Phosphopantetheine  (cytosol)
   Genes: Rhodoluna_CDS_2100 and Rhodoluna_CDS_2100

4. ATP:pantetheine-4'-phosphate adenylyltransferase (rxn02175_c), EC 2.7.7.3
   ATP + Phosphopantetheine ⇌ PPi + Dephospho-CoA  (cytosol)
   Genes: Rhodoluna_CDS_2262

5. ATP:dephospho-CoA 3'-phosphotransferase (rxn00100_c), EC 2.7.1.24
   ATP + Dephospho-CoA → ADP + CoA  (cytosol)
   Genes: Rhodoluna_CDS_2123

6. 4 Phosphopantothenate L cysteine ligase (rxn12512_c), EC 6.3.2.5, 6.3.2.51
   ATP + L-Cysteine + 4-phosphopantothenate → PPi + AMP + (R)-4'-Phosphopantothenoyl-L-cysteine  (cytosol)
   Genes: Rhodoluna_CDS_2100

7. CoA:apo-[acyl-carrier-protein] pantetheinephosphotransferase (rxn06023_c), EC 2.7.8.-, 2.7.8.7
   CoA + apo-ACP ⇌ Adenosine 3-5-bisphosphate + ACP  (cytosol)
   Genes: Rhodoluna_CDS_2548

8. 2,3-Dihydroxy-3-methylbutanoate:NADP+ oxidoreductase (isomerizing) (rxn02186_c), EC 1.1.1.86
   NADPH + H+ + ALCTT ⇌ NADP + 2,3-Dihydroxy-isovalerate  (cytosol)
   Genes: Rhodoluna_CDS_2425

9. 2,3-Dihydroxy-3-methylbutanoate hydro-lyase (rxn00898_c), EC 4.2.1.9
   2,3-Dihydroxy-isovalerate → H2O + 3-Methyl-2-oxobutanoate  (cytosol)
   Genes: Rhodoluna_CDS_2428

10. 5,10-Methylenetetrahydrofolate:3-methyl-2-oxobutanoate (rxn00912_c), EC 2.1.2.11
   H2O + 3-Methyl-2-oxobutanoate + 5-10-Methylenetetrahydrofolate ⇌ Tetrahydrofolate + 2-Dehydropantoate  (cytosol)
   Genes: Rhodoluna_CDS_2020

11. Pantoate NADP 2 oxidoreductase (rxn01790_c), EC 1.1.1.169
   NADP + Pantoate ⇌ NADPH + H+ + 2-Dehydropantoate  (cytosol)
   Genes: Rhodoluna_CDS_2425